One subsystem of B_producta (DriesClose/Validation-PaRMMoSaHN), a genome-scale metabolic model of an organism or community that the file does not name: 8 reactions and 3 genes.

1. L-Aspartate:2-oxoglutarate aminotransferase, EC 2.6.1.1
   2-Oxoglutarate + L-Aspartate <=> L-Glutamate + Oxaloacetate  (cytosol)
   Genes: OCPOBL_02380 or OCPOBL_04985

2. L-Phenylalanine:2-oxoglutarate aminotransferase, EC 2.6.1.1, 2.6.1.57, 2.6.1.27
   2-Oxoglutarate + L-Phenylalanine <=> L-Glutamate + Phenylpyruvate  (cytosol)
   Genes: OCPOBL_02380 or OCPOBL_04985

3. L-Tyrosine:2-oxoglutarate aminotransferase, EC 2.6.1.1
   2-Oxoglutarate + L-Tyrosine <=> L-Glutamate + p-hydroxyphenylpyruvate  (cytosol)
   Genes: OCPOBL_02380 or OCPOBL_04985

4. L-Cysteine:2-oxoglutarate aminotransferase, EC 2.6.1.1
   2-Oxoglutarate + L-Cysteine <=> L-Glutamate + Mercaptopyruvate  (cytosol)
   Genes: OCPOBL_02380 or OCPOBL_04985

5. L-Cysteate:2-oxoglutarate aminotransferase, EC 2.6.1.1
   2-Oxoglutarate + L-Cysteate <=> L-Glutamate + 3-Sulfopyruvate  (cytosol)
   Genes: OCPOBL_02380 or OCPOBL_04985

6. 3-Sulfino-L-alanine:2-oxoglutarate aminotransferase, EC 2.6.1.1
   2-Oxoglutarate + 3-Sulfinoalanine <=> L-Glutamate + 3-Sulfinopyruvate  (cytosol)
   Genes: OCPOBL_02380 or OCPOBL_04985

7. L-erythro-4-Hydroxyglutamate:2-oxoglutarate aminotransferase, EC 2.6.1.1
   2-Oxoglutarate + (2S,4R)-2-amino-4-hydroxypentanedioate <=> L-Glutamate + (2R)-2-hydroxy-4-oxopentanedioate  (cytosol)
   Genes: OCPOBL_02380 or OCPOBL_04985

8. L-cysteate bisulfite-lyase (deaminating), EC 4.4.1.25
   H2O + L-Cysteate => Pyruvate + NH3 + Sulfite  (cytosol)
   Genes: OCPOBL_11670

Subsystem: sulfolactate degradation III